Nucleotide metabolism - Sporosarcina jeotgali
KEGG pathway sjt01232
Organism: Sporosarcina jeotgali (Prokaryotes > Bacteria > Bacilli > Sporosarcina)
Genes are placed on KEGG's reference pathway by orthology. The organism may not use every step.
Only part of this genome's gene assignments is listed here.
Class: Pathway map

Guanine ribonucleotide biosynthesis, IMP => GDP,GTP (module M00050, complete in this genome):
1. IMP => Xanthosine 5'-phosphate. IMP + NAD+ + H2O <=> Xanthosine 5'-phosphate + NADH + H+ (R01130, EC 1.1.1.205). Catalysed by IMP dehydrogenase: guaB (PGH26_00010).
2. Xanthosine 5'-phosphate => GMP. ATP + Xanthosine 5'-phosphate + Ammonia <=> AMP + Diphosphate + GMP (R01230, EC 6.3.5.2). Catalysed by GMP synthase (glutamine-hydrolysing): guaA (PGH26_12740). Alternatively: ATP + Xanthosine 5'-phosphate + L-Glutamine + H2O <=> AMP + Diphosphate + GMP + L-Glutamate (R01231, EC 6.3.5.2). Catalysed by GMP synthase (glutamine-hydrolysing): guaA.
3. GMP <=> GDP. ATP + GMP <=> ADP + GDP (R00332, EC 2.7.4.8). Catalysed by guanylate kinase: gmk (PGH26_04645).
4. GDP <=> GTP. ATP + GDP <=> ADP + GTP (R00330, EC 2.7.4.6). Catalysed by nucleoside-diphosphate kinase: ndk (PGH26_05665).

Adenine ribonucleotide biosynthesis, IMP => ADP,ATP (module M00049, complete in this genome):
1. IMP => N6-(1,2-Dicarboxyethyl)-AMP. Reaction R01135.
2. N6-(1,2-Dicarboxyethyl)-AMP => AMP. N6-(1,2-Dicarboxyethyl)-AMP <=> Fumarate + AMP (R01083, EC 4.3.2.2). Catalysed by adenylosuccinate lyase: purB (PGH26_12705).
3. AMP <=> ADP. Reaction R00127 or R00333.
4. ADP <=> ATP. ATP + NDP <=> ADP + Nucleoside triphosphate (R00331, EC 2.7.4.6). Catalysed by nucleoside-diphosphate kinase: ndk.

Deoxyribonucleotide biosynthesis, ADP/GDP/CDP/UDP => dATP/dGTP/dCTP/dUTP (module M00053, partly present):
1. ADP => dADP. Reaction R02017.
2. dADP <=> dATP. ATP + dADP <=> ADP + dATP (R01137, EC 2.7.4.6). Catalysed by nucleoside-diphosphate kinase: ndk.
3. New starting compound: GDP => dGDP. Reaction R02019.
4. dGDP <=> dGTP. ATP + dGDP <=> ADP + dGTP (R01857, EC 2.7.4.6). Catalysed by nucleoside-diphosphate kinase: ndk.
5. New starting compound: CDP => dCDP. Reaction R02024.
6. dCDP <=> dCTP. ATP + dCDP <=> ADP + dCTP (R02326, EC 2.7.4.6). Catalysed by nucleoside-diphosphate kinase: ndk.
7. New starting compound: UDP <=> dUDP. Reaction R02018.
8. dUDP <=> dUTP. ATP + dUDP <=> ADP + dUTP (R02331, EC 2.7.4.6). Catalysed by nucleoside-diphosphate kinase: ndk.

Pyrimidine deoxyribonucleotide biosynthesis, UDP => dTTP (module M00938, partly present):
1. UDP <=> dUDP. Reaction R02018.
2. dUDP <=> dUTP. Reaction R02331 (ndk), as in step 8 of module M00053.
3. dUTP => dUMP. Reaction R02100.
4. dUMP => dTMP. dUMP + 5,10-Methylenetetrahydrofolate <=> Dihydrofolate + dTMP (R02101, EC 2.1.1.45). Catalysed by thymidylate synthase: PGH26_07990.
5. dTMP => dTDP. ATP + dTMP <=> ADP + dTDP (R02094, EC 2.7.4.9). Catalysed by dTMP kinase: tmk (PGH26_00200).
6. dTDP <=> dTTP. ATP + dTDP <=> ADP + dTTP (R02093, EC 2.7.4.6). Catalysed by nucleoside-diphosphate kinase: ndk.

Pyrimidine ribonucleotide biosynthesis, UMP => UDP/UTP,CDP/CTP (module M00052, partly present):
1. UMP <=> UDP. ATP + UMP <=> ADP + UDP (R00158, EC 2.7.4.22). Catalysed by uridylate kinase: pyrH (PGH26_05065).
2. UDP <=> UTP. ATP + UDP <=> ADP + UTP (R00156, EC 2.7.4.6). Catalysed by nucleoside-diphosphate kinase: ndk.
3. UTP => CTP. Reaction R00571 or R00573.
4. CTP <=> CDP. ATP + CDP <=> ADP + CTP (R00570, EC 2.7.4.6). Catalysed by nucleoside-diphosphate kinase: ndk.

Further reactions:
* Adenosine => Inosine. Adenosine + H2O <=> Inosine + Ammonia (R01560, EC 3.5.4.4). Catalysed by purine-nucleoside/S-methyl-5'-thioadenosine phosphorylase / adenosine deaminase: pgeF (PGH26_15555).
* Inosine <=> Hypoxanthine. Inosine + Orthophosphate <=> Hypoxanthine + alpha-D-Ribose 1-phosphate (R01863, EC 2.4.2.1). Catalysed by purine-nucleoside phosphorylase: deoD (PGH26_07945); purine-nucleoside/S-methyl-5'-thioadenosine phosphorylase / adenosine deaminase: pgeF.
* Guanosine <=> Guanine. Guanosine + Orthophosphate <=> Guanine + alpha-D-Ribose 1-phosphate (R02147, EC 2.4.2.1). Catalysed by purine-nucleoside phosphorylase: deoD; purine-nucleoside/S-methyl-5'-thioadenosine phosphorylase / adenosine deaminase: pgeF.
* Hypoxanthine => IMP. IMP + Diphosphate <=> Hypoxanthine + 5-Phospho-alpha-D-ribose 1-diphosphate (R01132, EC 2.4.2.8). Catalysed by hypoxanthine phosphoribosyltransferase: hpt (PGH26_00410).
* GMP => IMP. IMP + Ammonia + NADP+ <=> GMP + NADPH + H+ (R01134, EC 1.7.1.7). Catalysed by GMP reductase: guaC (PGH26_15325).
* Deoxyguanosine <=> Guanine. Deoxyguanosine + Orthophosphate <=> Guanine + 2-Deoxy-D-ribose 1-phosphate (R01969, EC 2.4.2.1). Catalysed by purine-nucleoside phosphorylase: deoD.
* Guanine => GMP. GMP + Diphosphate <=> Guanine + 5-Phospho-alpha-D-ribose 1-diphosphate (R01229, EC 2.4.2.8). Catalysed by hypoxanthine phosphoribosyltransferase: hpt.
* dGMP <=> dGDP. ATP + dGMP <=> ADP + dGDP (R02090, EC 2.7.4.8). Catalysed by guanylate kinase: gmk.
* Uracil => UMP. UMP + Diphosphate <=> Uracil + 5-Phospho-alpha-D-ribose 1-diphosphate (R00966, EC 2.4.2.9). Catalysed by uracil phosphoribosyltransferase: upp (PGH26_01705); pyrimidine operon attenuation protein / uracil phosphoribosyltransferase: pyrR (PGH26_04600).
* Uridine => UMP. ATP + Uridine <=> ADP + UMP (R00964, EC 2.7.1.48). Catalysed by uridine kinase: udk (PGH26_05975).
* Uridine => UMP. GTP + Uridine <=> GDP + UMP (R00968, EC 2.7.1.48). Catalysed by uridine kinase: udk.
* Cytidine => CMP. ATP + Cytidine <=> ADP + CMP (R00513, EC 2.7.1.48). Catalysed by uridine kinase: udk.
* CMP <=> CDP. ATP + CMP <=> ADP + CDP (R00512, EC 2.7.4.25). Catalysed by CMP/dCMP kinase: cmk (PGH26_05595).
* Cytidine => CMP. GTP + Cytidine <=> GDP + CMP (R00517, EC 2.7.1.48). Catalysed by uridine kinase: udk.
* dUMP => dUDP. ATP + dUMP <=> ADP + dUDP (R02098, EC 2.7.4.9). Catalysed by dTMP kinase: tmk.
* Deoxyuridine => dUMP. ATP + Deoxyuridine <=> ADP + dUMP (R02099, EC 2.7.1.21). Catalysed by thymidine kinase: PGH26_01650.
* Deoxycytidine => dCMP. ATP + Deoxycytidine <=> ADP + dCMP (R01666, EC 2.7.1.74). Catalysed by deoxyadenosine/deoxycytidine kinase: PGH26_00040.
* dCMP <=> dCDP. ATP + dCMP <=> ADP + dCDP (R01665, EC 2.7.4.25). Catalysed by CMP/dCMP kinase: cmk.
* Thymidine => dTMP. ATP + Thymidine <=> ADP + dTMP (R01567, EC 2.7.1.21). Catalysed by thymidine kinase: PGH26_01650.
* Adenosine <=> Adenine. Adenosine + Orthophosphate <=> Adenine + alpha-D-Ribose 1-phosphate (R01561, EC 2.4.2.1). Catalysed by purine-nucleoside phosphorylase: deoD; purine-nucleoside/S-methyl-5'-thioadenosine phosphorylase / adenosine deaminase: pgeF.
* Xanthine => Xanthosine 5'-phosphate. Xanthosine 5'-phosphate + Diphosphate <=> Xanthine + 5-Phospho-alpha-D-ribose 1-diphosphate (R02142, EC 2.4.2.8). Catalysed by hypoxanthine phosphoribosyltransferase: hpt.
* Xanthosine <=> Xanthine. Xanthosine + Orthophosphate <=> Xanthine + alpha-D-Ribose 1-phosphate (R02297, EC 2.4.2.1). Catalysed by purine-nucleoside phosphorylase: deoD.
* dIDP <=> dITP. ATP + dIDP <=> ADP + dITP (R03530, EC 2.7.4.6). Catalysed by nucleoside-diphosphate kinase: ndk.
* Deoxyinosine <=> Hypoxanthine. Deoxyinosine + Orthophosphate <=> Hypoxanthine + 2-Deoxy-D-ribose 1-phosphate (R02748, EC 2.4.2.1). Catalysed by purine-nucleoside phosphorylase: deoD.
* IDP <=> ITP. ATP + IDP <=> ADP + ITP (R00722, EC 2.7.4.6). Catalysed by nucleoside-diphosphate kinase: ndk.
* Deoxyadenosine => dAMP. ATP + Deoxyadenosine <=> ADP + dAMP (R02089, EC 2.7.1.76). Catalysed by deoxyadenosine/deoxycytidine kinase: PGH26_00040.
* Deoxyadenosine <=> Adenine. Deoxyadenosine + Orthophosphate <=> Adenine + 2-Deoxy-D-ribose 1-phosphate (R02557, EC 2.4.2.1). Catalysed by purine-nucleoside phosphorylase: deoD.

Modules complete in this genome:
* Adenine ribonucleotide biosynthesis, IMP => ADP,ATP (M00049)
* Guanine ribonucleotide biosynthesis, IMP => GDP,GTP (M00050)
